Valine, leucine, and isoleucine metabolism in an organism or community that the file does not name
Subsystem of bg11-EX_photon_e159.35-EX_no3_e0.08-no_N_3d_28Context_Model (extrevaro/e-merlin), a genome-scale metabolic model of an organism or community that the file does not name. It holds 17 reactions and 13 genes.
The model file names no subsystems; reactions are grouped by the subsystem or pathway that their identifiers have in BiGG, VMH, KEGG or MetaCyc, so a group may be only a fragment of its pathway.

- H+ + 2 Pyruvate -> CO2 + (S)-2-Acetolactate in the cytosol. Acetolactate synthase (EC 2.2.1.6), encoded by SGL_RS09105 and SGL_RS09150 and SGL_RS13860.
- H+ + NADPH + (S)-2-Acetolactate -> NADP+ + (R)-2,3-Dihydroxy-3-methylbutanoate in the cytosol. Ketol-acid reductoisomerase (2,3-dihydroxy-3-methylbutanoate) (EC 1.1.1.383, 1.1.1.86), encoded by SGL_RS17215.
- (R)-2,3-Dihydroxy-3-methylbutanoate -> H2O + 3-Methyl-2-oxobutanoate in the cytosol. Dihydroxy-acid dehydratase (2,3-dihydroxy-3-methylbutanoate) (EC 4.2.1.9), encoded by SGL_RS18015.
- H2O + Acetyl-CoA + 3-Methyl-2-oxobutanoate -> H+ + CoA + 3-Carboxy-3-hydroxy-4-methylpentanoate in the cytosol. 2-isopropylmalate synthase (EC 2.3.3.13), encoded by SGL_RS11140 or SGL_RS12850.
- H2O + 2-Isopropylmaleate <-> 3-Carboxy-3-hydroxy-4-methylpentanoate in the cytosol. 2-isopropylmalate hydratase (EC 4.2.1.33), encoded by SGL_RS10800 and SGL_RS17620.
- 2-Oxoglutarate + L-Valine <-> L-Glutamate + 3-Methyl-2-oxobutanoate in the cytosol. Valine transaminase (EC 2.6.1.42, 2.6.1.6), encoded by SGL_RS16510.
- 2-Oxoglutarate + L-Isoleucine <-> L-Glutamate + (S)-3-Methyl-2-oxopentanoate in the cytosol. Isoleucine transaminase (EC 2.6.1.42), encoded by SGL_RS16510.
- L-Glutamate + 4-Methyl-2-oxopentanoate -> 2-Oxoglutarate + L-Leucine in the cytosol. Leucine transaminase (irreversible) (EC 2.6.1.42, 2.6.1.6, 2.6.1.67), encoded by SGL_RS16510.
- 2-Oxoglutarate + L-Leucine <-> L-Glutamate + 4-Methyl-2-oxopentanoate in the cytosol. Leucine transaminase (EC 2.6.1.42, 2.6.1.6, 2.6.1.67), encoded by SGL_RS16510.
- NAD+ + 3-Hydroxy-2-methylpropanoate -> H+ + NADH + (S)-Methylmalonate semialdehyde in the cytosol. 3-hydroxyisobutyrate dehydrogenase (EC 1.1.1.35), encoded by SGL_RS13640.
- NAD+ + 3-Carboxy-2-hydroxy-4-methylpentanoate -> H+ + NADH + 3-Carboxy-4-methyl-2-oxopentanoate in the cytosol. 3-isopropylmalate dehydrogenase (EC 1.1.1.85), encoded by SGL_RS09375.
- H+ + 3-Carboxy-4-methyl-2-oxopentanoate -> CO2 + 4-Methyl-2-oxopentanoate in the cytosol. 2-Oxo-4-methyl-3-carboxypentanoate decarboxylation (EC 1.1.1.85), no gene assigned.
- 3-Carboxy-2-hydroxy-4-methylpentanoate <-> H2O + 2-Isopropylmaleate in the cytosol. 3-isopropylmalate dehydratase (EC 4.2.1.33), encoded by SGL_RS10800 and SGL_RS17620.
- L-Threonine -> Ammonium + 2-Oxobutanoate in the cytosol. L-threonine deaminase (EC 4.3.1.19), encoded by SGL_RS06140.
- H+ + Pyruvate + 2-Oxobutanoate -> CO2 + (S)-2-Aceto-2-hydroxybutanoate in the cytosol. 2-aceto-2-hydroxybutanoate synthase (EC 2.2.1.6), encoded by SGL_RS09105 and SGL_RS09150 and SGL_RS13860.
- H+ + NADPH + (S)-2-Aceto-2-hydroxybutanoate -> NADP+ + (R)-2,3-Dihydroxy-3-methylpentanoate in the cytosol. Ketol-acid reductoisomerase (2-Acetolactate) (EC 1.1.1.86), encoded by SGL_RS17215.
- (R)-2,3-Dihydroxy-3-methylpentanoate -> H2O + (S)-3-Methyl-2-oxopentanoate in the cytosol. Dihydroxy-acid dehydratase (2,3-dihydroxy-3-methylpentanoate) (EC 4.2.1.9), encoded by SGL_RS18015.